iso-bile acids biosynthesis I in an organism or community that the file does not name
Subsystem of Oscillatoria-nigro-viridis (paromita98/RECONSTRUCTION-OF-GENOME-SCALE-METABOLIC-MODEL), a genome-scale metabolic model of an organism or community that the file does not name. It holds 8 reactions.

reaction | equation | compartment | EC | gene rule | PMID
rxn02890_c0: 3alpha-Hydroxy-5beta-cholanate:NAD+ oxidoreductase | NAD + Lithocholate ⇌ H+ + NADH + 3-Oxo-5beta-cholanate | cytosol | 1.1.1.52 | - | -
rxn41954_c0: 3beta-hydroxycholanate 3-dehydrogenase (NAD+) forming isoLCA | NAD + Isolithocholate ⇌ H+ + NADH + 3-Oxo-5beta-cholanate | cytosol | 1.1.1.391 | - | -
rxn21854_c0: 3,7,12-trioxo-5beta-cholanate dehydrogenase | NAD + Cholate ⇌ H+ + NADH + (5beta,7alpha,12alpha)-7,12-dihydroxy-3-oxocholan-24-oate | cytosol | 1.1.1.52 | - | -
rxn21855_c0: 3beta-hydroxysteroid dehydrogenase | H+ + NADH + (5beta,7alpha,12alpha)-7,12-dihydroxy-3-oxocholan-24-oate ⇌ NAD + (3beta,5beta,7alpha,12alpha)-3,7,12-trihydroxycholan-24-oate | cytosol | 1.1.1.391 | - | -
rxn42927_c0: 3beta-hydroxycholanate 3-dehydrogenase (NAD+) forming isoDCA | NAD + 3beta,12alpha-dihydroxy-5beta-cholan-24-oate ⇌ H+ + NADH + (5beta,12alpha)-12-hydroxy-3-oxocholan-24-oate | cytosol | - | - | -
rxn45097_c0: 3alpha-hydroxycholanate dehydrogenase (NAD+) utilizing DCA | NAD + Deoxycholate ⇌ H+ + NADH + (5beta,12alpha)-12-hydroxy-3-oxocholan-24-oate | cytosol | 1.1.1.52 | - | -
rxn90075_c0: 3-alpha hydroxysteroid dehydrogenase, NAD+ dependent | NAD [cytosol] + Cholate [extracellular space] ⇌ H+ [cytosol] + NADH [cytosol] + (5beta,7alpha,12alpha)-7,12-dihydroxy-3-oxocholan-24-oate [extracellular space] | several | 1.1.1.52 | - | -
rxn90076_c0: 3-beta hydroxysteroid dehydrogenase, NAD+ dependent | H+ [cytosol] + NADH [cytosol] + (5beta,7alpha,12alpha)-7,12-dihydroxy-3-oxocholan-24-oate [extracellular space] ⇌ NAD [cytosol] + (3beta,5beta,7alpha,12alpha)-3,7,12-trihydroxycholan-24-oate [extracellular space] | several | 1.1.1.391 | - | -